AGORA2 Bifidobacterium longum subsp longum KACC 91563: Fatty acid oxidation
Organism: Bifidobacterium longum subsp longum KACC 91563
6 reactions and 6 genes.

- H2O + O-Acylcarnitine ⇌ R total + L-Carnitine + H+ in the cytosol. O-Acylcarnitine acylhydrolase, encoded by WP_014485919.1.
- acyl carrier protein + Acetyl-CoA ⇌ Acetyl-ACP + CoA in the cytosol. Acetyl Coenzyme A Acp Transacylase (EC 2.3.1.38), no gene assigned. MetaNetX MNXR35617.
- (S)-3-Hydroxyacyl-CoA + NAD+ ⇌ 3-Oxoacyl-CoA + H+ + NADH in the cytosol. (3S)-3-Hydroxyacyl-CoA:NAD+ oxidoreductase, encoded by WP_012471763.1 or BLNIAS_RS02685.
- 3-Hydroxybutanoyl-CoA + NADP+ ⇌ Acetoacetyl-CoA + 2 H+ + NADPH in the cytosol. (S)-3-Hydroxybutanoyl-CoA:NADP+ oxidoreductase, encoded by WP_050388399.1.
- acyl carrier protein + Malonyl-CoA ⇌ CoA + Malonyl-[acyl-carrier protein] in the cytosol. Malonyl Coenzyme A-Acp Transacylase (EC 2.3.1.85), no gene assigned. MetaNetX MNXR35619.
- O2 + Palmitoyl-CoA (n-C16:0CoA) + All-trans-Retinol → Retinyl Palmitate + CoA + H2O in the cytosol. Palmitoyl-CoA:retinol O-acyltransferase, encoded by BLNIAS_RS06070 or WP_007052029.1.